L-arginine degradation IX (arginine:pyruvate transaminase pathway) in an organism or community that the file does not name
Subsystem of DP (cumbof/muODE), a genome-scale metabolic model of an organism or community that the file does not name. It holds 3 reactions and 2 genes.

reaction | equation | compartment | EC | gene rule | PMID
2-oxo-5-Guanidinopentanoate carboxy-lyase | H+ + 2-Oxo-5-guanidinopentanoate -> CO2 + 4-Guanidinobutanal | cytosol | 4.1.1.75 | DS996356_1_102 | -
4-Guanidinobutanal:NAD+ 1-oxidoreductase | H2O + NAD + 4-Guanidinobutanal <-> 2 H+ + NADH + 4-Guanidinobutanoate | cytosol | 1.2.1.54 | DS996359_1_158 | -
Oxoarginine decarboxylase | H+ + 2-Oxoarginine -> CO2 + 4-Guanidinobutanal | cytosol | 4.1.1.75 | DS996356_1_102 | -